AGORA2 Helicobacter pylori GAM252Bi: Phenylalanine metabolism
Organism: Helicobacter pylori GAM252Bi
10 reactions and 12 genes.
Reactions are grouped by the subsystem they have in other AGORA2 strains.

1. 3-deoxy-D-arabino-heptulosonate 7-phosphate synthetase, EC 4.1.2.15
   D-Erythrose 4-phosphate + Water + Phosphoenolpyruvate -> 2-Dehydro-3-deoxy-D-arabino-heptonate 7-phosphate + hydrogenphosphate  (cytoplasm)
   Genes: HMPREF1413_RS08070 and unknown genes

2. 3-dehydroquinate synthase, EC 4.2.3.4
   2-Dehydro-3-deoxy-D-arabino-heptonate 7-phosphate -> 3-Dehydroquinate + hydrogenphosphate  (cytoplasm)
   Genes: WP_001949917.1 or HMPREF1413_RS07295

3. 3-dehydroquinate dehydratase, irreversible, EC 4.2.1.10
   3-Dehydroquinate -> 3-Dehydroshikimate + Water  (cytoplasm)
   Genes: HMPREF1413_RS06690 or WP_000699286.1

4. shikimate dehydrogenase, EC 1.1.1.25
   3-Dehydroshikimate + proton + Nicotinamide adenine dinucleotide phosphate - reduced <-> Nicotinamide adenine dinucleotide phosphate + Shikimate  (cytoplasm)
   Genes: HMPREF1413_RS09855 or WP_001950065.1

5. shikimate kinase, EC 2.7.1.71
   ATP + Shikimate -> ADP + proton + Shikimate 5-phosphate  (cytoplasm)
   Genes: 1159041.3.948_1.peg

6. 3-phosphoshikimate 1-carboxyvinyltransferase, EC 2.5.1.19
   Phosphoenolpyruvate + Shikimate 5-phosphate <-> 5-O-(1-Carboxyvinyl)-3-phosphoshikimate + hydrogenphosphate  (cytoplasm)
   Genes: 1159041.3.19_6.peg

7. chorismate synthase, EC 4.2.3.5
   5-O-(1-Carboxyvinyl)-3-phosphoshikimate -> chorismate + hydrogenphosphate  (cytoplasm)
   Genes: 1159041.3.458_9.peg

8. chorismate mutase, EC 5.4.99.5
   chorismate -> Prephenate  (cytoplasm)
   Genes: 1159041.3.803_10.peg

9. L-arogenate:2-oxoglutarate aminotransferase, EC 2.6.1.57
   L-Arogenate + Oxaloacetate <-> L-aspartate + Prephenate  (cytoplasm)
   Genes: 1159041.3.451_21.peg

10. Phenylalanine Transaminase, EC 2.6.1.1, 2.6.1.42, 2.6.1.5, 2.6.1.57, 2.6.1.58, 2.6.1.9
   2-Oxoglutarate + L-phenylalanine <-> L-glutamate + keto-phenylpyruvate  (cytoplasm)
   Genes: 1159041.3.451_21.peg